# Cardiolipin Biosynthesis CL(20:4(5Z,8Z,11Z,14Z)/22:5(7Z,10Z,13Z,16Z,19Z)/20:3(11Z,14Z,17Z)/22:5(7Z,10Z,13Z,16Z,19Z)) (SMP0341776)

Organism: Mus musculus
Category: Metabolite Pathway / Metabolic

## Summary
Cardiolipin (CL) is an important component of the inner mitochondrial membrane where it constitutes about 20% of the total lipid composition. It is essential for the optimal function of numerous enzymes that are involved in mitochondrial energy metabolism (Wikipedia). Cardiolipin biosynthesis occurs mainly in the mitochondria, but there also exists an alternative synthesis route for CDP-diacylglycerol that takes place in the endoplasmic reticulum. This second route may supplement this pathway. All membrane-localized enzymes are coloured dark green in the image. First, dihydroxyacetone phosphate (or glycerone phosphate) from glycolysis is used by the cytosolic enzyme glycerol-3-phosphate dehydrogenase [NAD(+)] to synthesize sn-glycerol 3-phosphate. Second, the mitochondrial outer membrane enzyme glycerol-3-phosphate acyltransferase esterifies an acyl-group to the sn-1 position of sn-glycerol 3-phosphate to form 1-acyl-sn-glycerol 3-phosphate (lysophosphatidic acid or LPA). Third, the enzyme 1-acyl-sn-glycerol-3-phosphate acyltransferase converts LPA into phosphatidic acid (PA or 1,2-diacyl-sn-glycerol 3-phosphate) by esterifying an acyl-group to the sn-2 position of the glycerol backbone. PA is then transferred to the inner mitochondrial membrane to continue cardiolipin synthesis. Fourth, magnesium-dependent phosphatidate cytidylyltransferase catalyzes the conversion of PA into CDP-diacylglycerol. Fifth, CDP-diacylglycerol--glycerol-3-phosphate 3-phosphatidyltransferase synthesizes phosphatidylglycerophosphate (PGP). Sixth, phosphatidylglycerophosphatase and protein-tyrosine phosphatase dephosphorylates PGP to form phosphatidylglycerol (PG). Last, cardiolipin synthase catalyzes the synthesis of cardiolipin by transferring a phosphatidyl group from a second CDP-diacylglycerol to PG. It requires a divalent metal cation cofactor.

## References
PMID 3027100, PMID 3755721, PMID 3015943, PMID 1721057, PMID 16682971, PMID 16141072